One subsystem of all_models_refined (auz107/DS_Lab), a genome-scale metabolic model of Methanosarcina barkeri: 16 reactions and 26 genes.

- (S)-2-Acetolactate + H+ -> (R)-Acetoin + CO2 in the cytosol. acetolactate decarboxylase (EC 4.1.1.5), encoded by Mbar_A2916 or Mbar_A2915.
- N-(6-Aminohexanoyl)-6-aminohexanoate + H2O -> 2 6-Aminohexanoate in the cytosol. _6-aminohexanoate-dimer hydrolase (EC 3.5.1.46), encoded by Mbar_A1202.
- ATP + H2O -> ADP + H+ + Phosphate in the cytosol. ATP maintenance requirement (EC 3.6.1.15, 3.6.1.3, 3.6.1.5), no gene assigned.
- Atrazine + H2O -> Chloride + H+ + Hydroxyatrazine in the cytosol. atrazine chlorohydrolase (EC 3.8.1.8), encoded by Mbar_A3252.
- 2 Hydrogen peroxide -> 2 H2O + O2 in the cytosol. catalase (EC 1.11.1.21, 1.11.1.6), encoded by Mbar_A0814.
- 2-Carboxy-2,5-dihydro-5-oxofuran-2-acetate -> 5-Oxo-4,5-dihydrofuran-2-acetate + CO2 + H+ in the cytosol. _4-carboxymuconolactone decarboxylase (EC 4.1.1.44), encoded by Mbar_A0700 or Mbar_A3514.
- 5,6-dihydrouracil + H2O -> N-Carbamoyl-beta-alanine + H+ in the cytosol. dihydropyrimidinase (5,6-dihydrouracil) (EC 3.5.2.2), encoded by Mbar_A2491 or Mbar_A1068 or Mbar_A0141 or Mbar_A1067 or Mbar_A2490.
- 5,6-Dihydrothymine + H2O -> 3-Ureidoisobutyrate + H+ in the cytosol. dihydropyrimidinase (dihydrothymine) (EC 3.5.2.2), encoded by Mbar_A2491 or Mbar_A1068 or Mbar_A0141 or Mbar_A1067 or Mbar_A2490.
- 2 coenzyme ferredoxin 420-2 (reduced) + O2 <-> 2 coenzyme ferredoxin 420-2 (oxidized) + 2 H2O in the cytosol. F420H2 oxidase, encoded by Mbar_A2179 or Mbar_A3353.
- CO2 + H2O <-> H+ + Bicarbonate in the cytosol. HCO3 equilibration reaction (EC 4.2.1.1), encoded by Mbar_A3020.
- 32 ATP + 8 ferredoxin (reduced) 2[4Fe-4S] + 32 H2O + nitrogen -> 32 ADP + 8 ferredoxin (oxidized) 2[4Fe-4S] + H2 + 6 H+ + 2 Ammonium + 32 Phosphate in the cytosol. nitrogenase, encoded by (Mbar_A2281) and (Mbar_A2278) and (Mbar_A2277) and (Mbar_A2276) or (Mbar_A0167) and (Mbar_A0171) and (Mbar_A0168).
- H+ + Oxalate -> CO2 + Formate in the cytosol. oxalate decarboxylase (EC 4.1.1.2), no gene assigned.
- ATP + Diphosphate -> ADP + Inorganic triphosphate in the cytosol. polyphosphate kinase, encoded by Mbar_A1195.
- H2O + 5-Phospho-alpha-D-ribose 1-diphosphate -> H+ + Phosphate + D-Ribose 1,5-bisphosphate in the cytosol. phosphoribosylpyrophosphate phosphatase (EC 3.6.1), no gene assigned.
- D-Ribose 1,5-bisphosphate -> D-Ribulose 1,5-bisphosphate in the cytosol. ribose 1,5-bisphosphate isomerase (EC 5.3.1.29), encoded by Mbar_A2100.
- 2 H+ + 2 Superoxide anion -> Hydrogen peroxide + O2 in the cytosol. superoxide dismutase (EC 1.15.1.1), encoded by (Mbar_A3589) and (Mbar_A2345).

Genes: Mbar_A2916, Mbar_A2915, Mbar_A1202, Mbar_A3252, Mbar_A0814, Mbar_A0700, Mbar_A3514, Mbar_A2491, Mbar_A1068, Mbar_A0141, Mbar_A1067, Mbar_A2490, Mbar_A2179, Mbar_A3353, Mbar_A3020, Mbar_A2281, Mbar_A2278, Mbar_A2277, Mbar_A2276, Mbar_A0167, Mbar_A0171, Mbar_A0168, Mbar_A1195, Mbar_A2100, Mbar_A3589, Mbar_A2345

Subsystem: Other